One subsystem of AGORA2 Enterococcus faecalis D3, a genome-scale metabolic model of Enterococcus faecalis D3, version 2.01: 11 reactions and 13 genes.

1. 3-deoxy-D-arabino-heptulosonate 7-phosphate synthetase, EC 4.1.2.15
   D-Erythrose 4-phosphate + H2O + Phosphoenolpyruvate => 2-Dehydro-3-deoxy-D-arabino-heptonate 7-phosphate + phosphate  (cytosol)
   Genes: WMG_RS11940 and unknown genes

2. 3-dehydroquinate synthase, EC 4.2.3.4
   2-Dehydro-3-deoxy-D-arabino-heptonate 7-phosphate => 3-Dehydroquinate + phosphate  (cytosol)
   Genes: WMG_RS11945

3. 3-dehydroquinate dehydratase, irreversible, EC 4.2.1.10
   3-Dehydroquinate => 3-Dehydroshikimate + H2O  (cytosol)
   Genes: WMG_RS12735

4. shikimate dehydrogenase, EC 1.1.1.25
   3-Dehydroshikimate + H+ + NADPH <=> NADP+ + Shikimate  (cytosol)
   Genes: WMG_RS11935

5. shikimate kinase, EC 2.7.1.71
   ATP + Shikimate => ADP + H+ + Shikimate 5-phosphate  (cytosol)
   Genes: 1169288.3.1590_1.peg

6. 3-phosphoshikimate 1-carboxyvinyltransferase, EC 2.5.1.19
   Phosphoenolpyruvate + Shikimate 5-phosphate <=> 5-O-(1-Carboxyvinyl)-3-phosphoshikimate + phosphate  (cytosol)
   Genes: 1169288.3.1589.peg

7. chorismate synthase, EC 4.2.3.5
   5-O-(1-Carboxyvinyl)-3-phosphoshikimate => chorismate + phosphate  (cytosol)
   Genes: 1169288.3.1587_9.peg

8. chorismate mutase, EC 5.4.99.5
   chorismate => Prephenate  (cytosol)
   Genes: 1169288.3.1153_10.peg or 1169288.3.1591_10_13.peg or 1169288.3.233_10.peg or 1169288.3.2653_10.peg

9. L-arogenate:2-oxoglutarate aminotransferase, EC 2.6.1.57
   L-Arogenate + Oxaloacetate <=> L-aspartate + Prephenate  (cytosol)
   Genes: 1169288.3.2149_21.peg or 1169288.3.705_21.peg

10. prephenate dehydratase, EC 4.2.1.51
   H+ + Prephenate => CO2 + H2O + keto-phenylpyruvate  (cytosol)
   Genes: 1169288.3.1591_10_13.peg

11. Phenylalanine Transaminase, EC 2.6.1.1, 2.6.1.42, 2.6.1.5, 2.6.1.57, 2.6.1.58, 2.6.1.9
   2-Oxoglutarate + L-phenylalanine <=> L-glutamate + keto-phenylpyruvate  (cytosol)
   Genes: 1169288.3.2149_21.peg or 1169288.3.705_21.peg

Subsystem: Phenylalanine metabolism